tarmodel_spmobe4 (hongzhonglu/AlphaGEM): Transport [c, m]
Organism: an organism or community that the file does not name
114 reactions and 27 genes.

reaction | equation | compartment | EC | gene rule | PMID
r_1100: 3-hexaprenyl-4,5-dihydroxybenzoate transport | 3-hexaprenyl-4,5-dihydroxybenzoic acid [cytosol] <=> 3-hexaprenyl-4,5-dihydroxybenzoic acid [mitochondrion] | several | - | - | 11583838
r_1110: ADP/ATP transporter | ADP [cytosol] + ATP [mitochondrion] <=> ADP [mitochondrion] + ATP [cytosol] | several | - | Q09188 | 22672422, 7003152, 14998997
r_1129: coenzyme A transport | CoA [cytosol] => CoA [mitochondrion] | several | - | O13805 | 11158296
r_1130: CTP transport | CMP [mitochondrion] + CTP [cytosol] + H+ [cytosol] => CMP [cytosol] + CTP [mitochondrion] + H+ [mitochondrion] | several | - | Q9P6L7 | 16844075
r_1131: CTP/CMP antiport | CMP [mitochondrion] + CTP [cytosol] + 2 H+ [cytosol] => CMP [cytosol] + CTP [mitochondrion] + 2 H+ [mitochondrion] | several | - | Q9P6L7 | 16194150
r_1137: D-lactate transport | (R)-lactate [cytosol] + H+ [cytosol] => (R)-lactate [mitochondrion] + H+ [mitochondrion] | several | - | - | 14871487
r_1138: D-lactate/pyruvate antiport | (R)-lactate [cytosol] + pyruvate [mitochondrion] <=> (R)-lactate [mitochondrion] + pyruvate [cytosol] | several | - | - | 14871487
r_1151: fadH2 transport | FADH2 [mitochondrion] => FADH2 [cytosol] | several | - | O13660 | 8631763
r_1175: GTP/GDP translocase | GDP [mitochondrion] + GTP [cytosol] + H+ [cytosol] => GDP [cytosol] + GTP [mitochondrion] + H+ [mitochondrion] | several | - | Q9P3T7 or Q10248 or O13844 or O94370 or O14281 or Q09834 or Q9P6N6 or Q9UTN1 or Q9UTD6 or O13660 or O13805 or P78763 or Q8TFH2 or Q9P7X9 or O94344 or Q76PC3 or Q9P7V8 or O59674 or Q9UTF8 or O74439 | 14998997
r_1179: iron (II) transport | iron(2+) [cytosol] => iron(2+) [mitochondrion] | several | - | O14281 | 9660806
r_1182: isopentenyl diphosphate transport | isopentenyl diphosphate [cytosol] <=> isopentenyl diphosphate [mitochondrion] | several | - | - | 11583838
r_1229: NAD transport | NAD [cytosol] => NAD [mitochondrion] | several | - | Q9UTD6 | 16291748, 9169870
r_1230: NAD transport | dAMP [mitochondrion] + NAD [cytosol] => dAMP [cytosol] + NAD [mitochondrion] | several | - | Q9UTD6 | 16291748
r_1231: NAD transport | AMP [mitochondrion] + NAD [cytosol] => AMP [cytosol] + NAD [mitochondrion] | several | - | Q9UTD6 | 16291748
r_1232: NAD transport | dGMP [mitochondrion] + NAD [cytosol] => dGMP [cytosol] + NAD [mitochondrion] | several | - | Q9UTD6 | 16291748
r_1239: oxaloacetate transport | H+ [cytosol] + oxaloacetate [cytosol] => H+ [mitochondrion] + oxaloacetate [mitochondrion] | several | - | Q9UTN1 | -
r_1242: pentaprenyl diphosphate transport | pentaprenyl diphosphate [cytosol] <=> pentaprenyl diphosphate [mitochondrion] | several | - | - | 11583838
r_1245: phosphate transport | H+ [cytosol] + phosphate [cytosol] => H+ [mitochondrion] + phosphate [mitochondrion] | several | - | Q9P7V8 | -
r_1256: S-adenosyl-L-methionine transport | S-adenosyl-L-methionine [cytosol] <=> S-adenosyl-L-methionine [mitochondrion] | several | - | Q10442 | 14609944
r_1269: thiamine diphosphate transport | TDP [cytosol] => TDP [mitochondrion] | several | - | O94370 | 12411483
r_1275: UTP transport | FMN [mitochondrion] + H+ [cytosol] + UMP [mitochondrion] + UTP [cytosol] => FMN [cytosol] + H+ [mitochondrion] + UMP [cytosol] + UTP [mitochondrion] | several | - | Q9P6L7 | 16844075
r_1276: UTP/UMP antiport | 2 H+ [cytosol] + UMP [mitochondrion] + UTP [cytosol] => 2 H+ [mitochondrion] + UMP [cytosol] + UTP [mitochondrion] | several | - | Q9P6L7 | 16194150
r_1567: 2-dehydro-3-deoxy-D-arabino-heptonate7-phohsphate transport | 7-phospho-2-dehydro-3-deoxy-D-arabino-heptonic acid [cytosol] <=> 7-phospho-2-dehydro-3-deoxy-D-arabino-heptonic acid [mitochondrion] | several | - | - | -
r_1568: 2-dehydropantoate transport | 2-dehydropantoate [cytosol] <=> 2-dehydropantoate [mitochondrion] | several | - | - | -
r_1574: 2-isopropylmalate transport | 2-isopropylmalate [cytosol] <=> 2-isopropylmalate [mitochondrion] | several | - | Q9UTN1 | -
r_1576: 2-methyl-1-butanol transport | 2-methylbutanol [cytosol] <=> 2-methylbutanol [mitochondrion] | several | - | - | -
r_1579: 2-methylbutanal transport | 2-methylbutanal [cytosol] <=> 2-methylbutanal [mitochondrion] | several | - | - | -
r_1583: 2-methylpropanal transport | isobutyraldehyde [cytosol] <=> isobutyraldehyde [mitochondrion] | several | - | - | -
r_1591: 2-phenylethanol transport | 2-phenylethanol [mitochondrion] <=> 2-phenylethanol [cytosol] | several | - | - | -
r_1595: 3-carboxy-4-methyl-2-oxopentanoate transport | (2S)-2-isopropyl-3-oxosuccinate [cytosol] <=> (2S)-2-isopropyl-3-oxosuccinate [mitochondrion] | several | - | - | -
r_1596: 3-methyl-2-oxopentanoate transport | (S)-3-methyl-2-oxopentanoate [cytosol] <=> (S)-3-methyl-2-oxopentanoate [mitochondrion] | several | - | - | -
r_1600: 3-methylbutanal transport | 3-methylbutanal [cytosol] <=> 3-methylbutanal [mitochondrion] | several | - | - | -
r_1601: 3-octaprenyl-4-hydroxybenzoate transport | 3-hexaprenyl-4-hydroxybenzoic acid [cytosol] <=> 3-hexaprenyl-4-hydroxybenzoic acid [mitochondrion] | several | - | - | -
r_1606: 4-aminobenzoate transport | 4-aminobenzoate [cytosol] <=> 4-aminobenzoate [mitochondrion] | several | - | - | -
r_1607: 4-aminobutanal transport | 4-aminobutanal [cytosol] <=> 4-aminobutanal [mitochondrion] | several | - | - | -
r_1608: 4-aminobutyrate transport | gamma-aminobutyrate [cytosol] <=> gamma-aminobutyrate [mitochondrion] | several | - | - | -
r_1609: 4-hydroxy-2-oxoglutarate transport | 4-hydroxy-2-oxoglutarate [cytosol] <=> 4-hydroxy-2-oxoglutarate [mitochondrion] | several | - | - | -
r_1611: 4-hydroxybenzoate transport | 4-hydroxybenzoate [cytosol] <=> 4-hydroxybenzoate [mitochondrion] | several | - | - | -
r_1622: 5-aminolevulinate transport | 5-aminolevulinate [cytosol] <=> 5-aminolevulinate [mitochondrion] | several | - | - | -
r_1632: acetaldehyde transport | acetaldehyde [mitochondrion] <=> acetaldehyde [cytosol] | several | - | - | -
r_1640: adenine transport | adenine [cytosol] <=> adenine [mitochondrion] | several | - | - | -
r_1642: adenosine 3',5'-bisphosphate transport | adenosine 3',5'-bismonophosphate [cytosol] <=> adenosine 3',5'-bismonophosphate [mitochondrion] | several | - | Q8TFH2 | -
r_1657: arginine transport | H+ [cytosol] + L-arginine [cytosol] => H+ [mitochondrion] + L-arginine [mitochondrion] | several | - | Q10482 | 9874237
r_1696: CO2 transport | CO2 [cytosol] <=> CO2 [mitochondrion] | several | - | - | -
r_1708: D-erythrose 4-phosphate transport | D-erythrose 4-phosphate [cytosol] <=> D-erythrose 4-phosphate [mitochondrion] | several | - | - | -
r_1738: dhnpt transport | 7,8-dihydroneopterin [cytosol] <=> 7,8-dihydroneopterin [mitochondrion] | several | - | - | -
r_1743: dihydrofolate transport | dihydrofolic acid [cytosol] <=> dihydrofolic acid [mitochondrion] | several | - | - | -
r_1745: dihydropteroate transport | 7,8-dihydropteroate [cytosol] <=> 7,8-dihydropteroate [mitochondrion] | several | - | - | -
r_1746: dihydroxyacetone phosphate transport | dihydroxyacetone phosphate [mitochondrion] <=> dihydroxyacetone phosphate [cytosol] | several | - | - | 22672422
r_1763: ethanol transport, mitochondrial | ethanol [cytosol] <=> ethanol [mitochondrion] | several | - | - | -
r_1766: farnesyl diphosphate transport | farnesyl diphosphate [cytosol] <=> farnesyl diphosphate [mitochondrion] | several | - | - | -
r_1794: formate transport | formate [mitochondrion] => formate [cytosol] | several | - | - | -
r_1809: glycerol-3-phosphate shuttle | glycerol 3-phosphate [cytosol] <=> glycerol 3-phosphate [mitochondrion] | several | - | - | 22672422
r_1811: glycine transport | L-glycine [cytosol] <=> L-glycine [mitochondrion] | several | - | Q10248 | -
r_1812: glycoaldehyde transport | glycolaldehyde [cytosol] <=> glycolaldehyde [mitochondrion] | several | - | - | -
r_1819: guanine transport | guanine [cytosol] <=> guanine [mitochondrion] | several | - | - | -
r_1822: guanosine transport | guanosine [cytosol] => guanosine [mitochondrion] | several | - | - | -
r_1837: L-histidine transport, mitochondrial | L-histidine [cytosol] => L-histidine [mitochondrion] | several | - | Q10482 | -
r_1840: hydroxymethylglutaryl-CoA transport | 3-hydroxy-3-methylglutaryl-CoA [cytosol] <=> 3-hydroxy-3-methylglutaryl-CoA [mitochondrion] | several | - | - | -
r_1844: indole-3-acetaldehyde transport | indol-3-ylacetaldehyde [cytosol] <=> indol-3-ylacetaldehyde [mitochondrion] | several | - | - | -
r_1846: indole-3-acetate transport | indole-3-acetate [cytosol] <=> indole-3-acetate [mitochondrion] | several | - | - | -
r_1864: isoamyl alcohol transport | isoamylol [cytosol] <=> isoamylol [mitochondrion] | several | - | - | -
r_1869: isobutyl alcohol transport | isobutanol [cytosol] <=> isobutanol [mitochondrion] | several | - | - | -
r_1874: L-alanine transport | L-alanine [mitochondrion] => L-alanine [cytosol] | several | - | - | -
r_1884: L-erythro-4-hydroxyglutamate transport | erythro-4-hydroxy-L-glutamic acid [cytosol] <=> erythro-4-hydroxy-L-glutamic acid [mitochondrion] | several | - | - | -
r_1898: L-isoleucine transport | L-isoleucine [mitochondrion] => L-isoleucine [cytosol] | several | - | - | -
r_1905: L-proline transport | L-proline [cytosol] <=> L-proline [mitochondrion] | several | - | - | -
r_1919: lysine transport | L-lysine [cytosol] => L-lysine [mitochondrion] | several | - | Q10482 | -
r_1965: NH3 transport | ammonium [cytosol] <=> ammonium [mitochondrion] | several | - | - | -
r_1978: O2 transport | oxygen [cytosol] <=> oxygen [mitochondrion] | several | - | - | -
r_1996: panthetheine 4'-phosphate transport | pantetheine 4'-phosphate [cytosol] <=> pantetheine 4'-phosphate [mitochondrion] | several | - | - | -
r_2003: phenylacetaldehyde transport | phenylacetaldehyde [cytosol] <=> phenylacetaldehyde [mitochondrion] | several | - | - | -
r_2004: phenylalanine transport | L-phenylalanine [cytosol] => L-phenylalanine [mitochondrion] | several | - | - | -
r_2022: protoporphyrinogen IX transport | protoporphyrinogen [cytosol] <=> protoporphyrinogen [mitochondrion] | several | - | - | -
r_2023: PRPP transport | PRPP [cytosol] <=> PRPP [mitochondrion] | several | - | - | -
r_2032: pyrophosphate transport | diphosphate [cytosol] <=> diphosphate [mitochondrion] | several | - | - | -
r_2036: quinolinate transport | quinolinate [cytosol] <=> quinolinate [mitochondrion] | several | - | - | -
r_2039: riboflavin transport | riboflavin [cytosol] => riboflavin [mitochondrion] | several | - | - | -
r_2042: S-adenosyl-L-homocysteine transport | S-adenosyl-L-homocysteine [cytosol] <=> S-adenosyl-L-homocysteine [mitochondrion] | several | - | - | -
r_2082: tryptophan transport | L-tryptophan [cytosol] => L-tryptophan [mitochondrion] | several | - | - | -
r_2085: tryptophol transport | tryptophol [cytosol] <=> tryptophol [mitochondrion] | several | - | - | -
r_2086: tyrosine transport | L-tyrosine [cytosol] => L-tyrosine [mitochondrion] | several | - | - | -
r_2093: valine transport | L-valine [cytosol] <=> L-valine [mitochondrion] | several | - | - | -
r_2096: water diffusion | H2O [cytosol] <=> H2O [mitochondrion] | several | - | - | -
r_2129: proton leak | H+ [cytosol] => H+ [mitochondrion] | several | - | - | 22672422
r_4040: heme a transport | heme a [mitochondrion] <=> heme a [cytosol] | several | - | - | -
r_4327: Magnesium transporter MRS2, mitochondrial (RNA-splicing protein MRS2) | Mg(2+) [cytosol] <=> Mg(2+) [mitochondrion] | several | - | P87149 | -
r_4337: Iron-sulfur clusters transporter ATM1, mitochondrial | ATP [mitochondrion] + H2O [mitochondrion] + porphyrin [mitochondrion] <=> ADP [mitochondrion] + H+ [mitochondrion] + phosphate [mitochondrion] + porphyrin [cytosol] | several | - | Q02592 or O14286 | -
r_4476: N-acetyl-L-glutamate transport | N-acetyl-L-glutamate [cytosol] <=> N-acetyl-L-glutamate [mitochondrion] | several | - | - | -
r_4605: nicotinate transport | H+ [cytosol] + nicotinate [cytosol] <=> H+ [mitochondrion] + nicotinate [mitochondrion] | several | - | - | -
r_4608: propionyl-CoA transport | ATP [cytosol] + H2O [cytosol] + propionyl-CoA [cytosol] => ADP [mitochondrion] + H+ [mitochondrion] + phosphate [mitochondrion] + propionyl-CoA [mitochondrion] | several | - | - | -
r_4613: oleate transport | oleate [cytosol] <=> oleate [mitochondrion] | several | - | - | -
r_4615: L-glutamine transport | L-glutamine [cytosol] <=> L-glutamine [mitochondrion] | several | - | - | -
r_4621: O-acetyl-L-serine transport | O-acetyl-L-serine [cytosol] <=> O-acetyl-L-serine [mitochondrion] | several | - | - | -
r_4622: hydrogen sulfide transport | hydrogen sulfide [cytosol] <=> hydrogen sulfide [mitochondrion] | several | - | - | -
r_4623: L-cysteinylglycine transport | H+ [cytosol] + L-cysteinylglycine [cytosol] <=> H+ [mitochondrion] + L-cysteinylglycine [mitochondrion] | several | - | - | -
r_4625: thiosulfate transport | thiosulfate [cytosol] <=> thiosulfate [mitochondrion] | several | - | - | -
r_4626: sulphite transport | sulphite [cytosol] <=> sulphite [mitochondrion] | several | - | - | -
r_4634: ethyl hexanoate transport, mitochondrial | ethyl hexanoate [mitochondrion] <=> ethyl hexanoate [cytosol] | several | - | - | -
r_4635: ethyl octanoate transport, mitochondrial | ethyl octanoate [mitochondrion] <=> ethyl octanoate [cytosol] | several | - | - | -
r_4636: ethyl butanoate transport, mitochondrial | ethyl butanoate [mitochondrion] <=> ethyl butanoate [cytosol] | several | - | - | -
r_4637: hexyl acetate transport, mitochondrial | hexyl acetate [mitochondrion] => hexyl acetate [cytosol] | several | - | - | -
r_4638: ethyl decanoate transport, mitochondrial | ethyl decanoate [mitochondrion] => ethyl decanoate [cytosol] | several | - | - | -
r_4650: ethyl acetate transport, mitochondrial | ethyl acetate [mitochondrion] => ethyl acetate [cytosol] | several | - | - | -
r_4655: 1-propyl alcohol transport, mitochondrial | propanol [mitochondrion] <=> propanol [cytosol] | several | - | - | -
r_4664: methionol transport, mitochondrial | methionol [mitochondrion] <=> methionol [cytosol] | several | - | - | -
r_4673: tyrosol transport, mitochondrial | tyrosol [mitochondrion] <=> tyrosol [cytosol] | several | - | - | -
r_4697: ethyl propionate transport, mitochondrial | ethyl propionate [mitochondrion] <=> ethyl propionate [cytosol] | several | - | - | -
r_1099: 2-oxoadipate and 2-oxoglutarate transport | 2-oxoadipic acid [mitochondrion] + 2-oxoglutarate [cytosol] <=> 2-oxoadipic acid [cytosol] + 2-oxoglutarate [mitochondrion] | several | - | Q9P3T7 | 16844075, 11013234
r_1112: AKG transporter, mitochonrial | 2-oxoglutarate [cytosol] + citrate [mitochondrion] <=> 2-oxoglutarate [mitochondrion] + citrate [cytosol] | several | - | P78763 | 20371607
r_2132: oxoglutarate/malate exchange | (S)-malate [cytosol] + 2-oxoglutarate [mitochondrion] => (S)-malate [mitochondrion] + 2-oxoglutarate [cytosol] | several | - | Q9P3T7 | 16844075
r_1126: citrate transport | (S)-malate [mitochondrion] + citrate [cytosol] <=> (S)-malate [cytosol] + citrate [mitochondrion] | several | - | O13844 | -
r_1127: citrate transport | citrate [cytosol] + phosphoenolpyruvate [mitochondrion] <=> citrate [mitochondrion] + phosphoenolpyruvate [cytosol] | several | - | O13844 | -
r_1128: citrate transport | citrate [cytosol] + isocitrate [mitochondrion] <=> citrate [mitochondrion] + isocitrate [cytosol] | several | - | O13844 | -